Alanine and Aspartate Metabolism in an organism or community that the file does not name
Subsystem of SRR9222348.asm1 (Gibbons-Lab/2021_microbiome_course_data), a genome-scale metabolic model of an organism or community that the file does not name. It holds 8 reactions and 14 genes.
The model file names no subsystems; reactions are grouped by the subsystem or pathway that their identifiers have in BiGG, VMH, KEGG or MetaCyc, so a group may be only a fragment of its pathway.

1. Alanine racemase (ALAR), EC 5.1.1.1
   L-Alanine ⇌ D-Alanine  (cytosol)
   Genes: k141_236_9 or k141_543_48

2. L-alanine transaminase (ALATA_L), EC 2.6.1.2
   2-Oxoglutarate + L-Alanine ⇌ L-Glutamate + Pyruvate  (cytosol)
   Genes: k141_187_41 or k141_333_363 or k141_402_102 or k141_451_99 or k141_57_68

3. Aspartate transaminase (ASPTA), EC 2.6.1.1
   2-Oxoglutarate + L-Aspartate ⇌ L-Glutamate + Oxaloacetate  (cytosol)
   Genes: k141_187_41 or k141_451_99 or k141_534_19 or k141_57_68

4. L-asparaginase (ASNNpp), EC 3.5.1.1, 3.5.1.38, 3.5.5.4
   L-Asparagine + H2O → L-Aspartate + Ammonium  (periplasm)
   Genes: k141_1068_69

5. L-asparaginase (ASNN), EC 3.5.1.1, 3.5.1.38, 3.5.5.4
   L-Asparagine + H2O → L-Aspartate + Ammonium  (cytosol)
   Genes: k141_1068_69 or k141_333_356 or k141_670_9 or k141_862_49

6. Asparagine synthase (glutamine-hydrolysing) (ASNS1), EC 6.3.5.4
   L-Aspartate + ATP + L-Glutamine + H2O → AMP + L-Asparagine + L-Glutamate + H+ + Diphosphate  (cytosol)
   Genes: k141_333_356 or k141_670_9

7. Asparagine synthetase (ASNS2), EC 6.3.1.1, 6.3.5.4
   L-Aspartate + ATP + Ammonium → AMP + L-Asparagine + H+ + Diphosphate  (cytosol)
   Genes: k141_333_356 or k141_479_25

8. L-aspartate oxidase (ASPO1), EC 1.4.3.16, 1.4.3.2
   L-Aspartate + H2O + O2 → Hydrogen peroxide + Ammonium + Oxaloacetate  (cytosol)
   Genes: k141_451_7